A KEGG organism pathway
Organism: Achromobacter sp. HNDS-1 (Prokaryotes > Bacteria > Betaproteobacteria > Achromobacter)
Projected from a reference pathway through KEGG orthologs, so not all of it need apply to this organism.
Only part of this genome's gene assignments is listed here.

[Interactions and regulation (reference wiring, genes placed by orthology)]
* lpxA activates KDO2-lipid A.

[Genes]
* lpxA (ABFG95_26745): UDP-N-acetylglucosamine acyltransferase [K00677; EC 2.3.1.129]
* ABFG95_13595: N-acetylmuramoyl-L-alanine amidase [K01448; EC 3.5.1.28]
* ABFG95_17945: MBOAT family O-acyltransferase [K03739]
* pagP (ABFG95_19040): lipid IVA palmitoyltransferase [K12973; EC 2.3.1.251]
* ABFG95_18510: efflux RND transporter permease subunit [K18138]

The pathway described above: Cationic antimicrobial peptide (CAMP) resistance - Achromobacter sp. HNDS-1
KEGG pathway achh01503
Class: Human Diseases > Drug resistance: antimicrobial
